R. opacus model B (LBLQMM/RhodococcusGSM): Inorganic Ion Transport and Metabolism
Organism: an organism or community that the file does not name
50 reactions and 55 genes.
The model file names no subsystems; reactions are grouped by the subsystem or pathway that their identifiers have in BiGG, VMH, KEGG or MetaCyc, so a group may be only a fragment of its pathway.

- Arsenate + 2 Reduced glutathione => Arsenite + Oxidized glutathione + H2O in the cytosol. Arsenate reductase (EC 1.20.4.1), encoded by WP_005238721.1.
- 4 Cu+ + 4 H+ + O2 => 4 Cu2+ + 2 H2O in the periplasm. Cuprous Oxidase (Cu+1) (EC 1.16.3), encoded by WP_025431722.1.
- Reduced FMN + Isethionic acid + O2 => FMN + Glycolaldehyde + H+ + H2O + Sulfite in the cytosol. FMNH2-dependent monooxygenase (EC 1.14.14.5), encoded by WP_005251663.1 or WP_025433229.1.
- Reduced FMN + Methanesulfonate + O2 => Formaldehyde + FMN + H+ + H2O + Sulfite in the cytosol. FMNH2-dependent monooxygenase (methanesulfonate) (EC 1.14.14.34, 1.14.14.5, 1.14.14.), encoded by WP_005251663.1 or WP_025433229.1.
- Ethanesulfonate + Reduced FMN + O2 => Acetaldehyde + FMN + H+ + H2O + Sulfite in the cytosol. FMNH2-dependent monooxygenase (ethanesulfonate), encoded by WP_005251663.1 or WP_025433229.1.
- Butanesulfonate + Reduced FMN + O2 => Butanal + FMN + H+ + H2O + Sulfite in the cytosol. FMNH2-dependent monooxygenase (butanesulfonate) (EC 1.14.14.5), encoded by WP_005251663.1 or WP_025433229.1.
- Reduced FMN + O2 + Sulfoacetate => FMN + Glyoxylate + H+ + H2O + Sulfite in the cytosol. FMNH2-dependent monooxygenase (sulfoacetate), encoded by WP_005251663.1 or WP_025433229.1.
- ATP [cytosol] + H2O [cytosol] + Fe(III)dicitrate [periplasm] => ADP [cytosol] + 2 Citrate [cytosol] + Fe3+ [cytosol] + H+ [cytosol] + Phosphate [cytosol]. Iron transport from ferric-dicitrate via ABC system (periplasm), encoded by WP_005243084.1 or (WP_005247900.1 and WP_143767481.1) or (WP_005240901.1 and WP_005243084.1 and WP_143767481.1) or (WP_005243084.1 and WP_005247900.1 and WP_143767481.1).
- ATP [cytosol] + H2O [cytosol] + Ferric 2,3-dihydroxybenzoylserine [periplasm] => ADP [cytosol] + Ferric 2,3-dihydroxybenzoylserine [cytosol] + H+ [cytosol] + Phosphate [cytosol]. Ferric 2,3-dihydroxybenzoylserine transport via ABC system (periplasm), encoded by WP_005246079.1 or (WP_005246079.1 and WP_025431688.1 and WP_080578252.1) or (WP_005246079.1 and WP_025431688.1 and WP_037180830.1 and WP_080578252.1).
- Ferric 2,3-dihydroxybenzoylserine => 2,3-dihydroxybenzoylserine + Fe3+ in the cytosol. Release of Fe(III) from ferric 2,3-dihydroxybenzoylserine, no gene assigned.
- ATP [cytosol] + H2O [cytosol] + Fe-enterobactin [periplasm] => ADP [cytosol] + Fe-enterobactin [cytosol] + H+ [cytosol] + Phosphate [cytosol]. Fe-enterobactin transport via ABC system (periplasm) (EC 3.6.3.34), encoded by WP_005246079.1 or (WP_005246079.1 and WP_025431688.1 and WP_080578252.1) or (WP_005246079.1 and WP_025431688.1 and WP_037180830.1 and WP_080578252.1).
- Fe-enterobactin + 3 H2O => 3 2,3-dihydroxybenzoylserine + Fe3+ + 3 H+ in the cytosol. Enterochelin Esterase (Fe containing), encoded by WP_005248690.1.
- 2 Fe-enterobactin + Reduced riboflavin => 2 Enterochelin + 2 Fe2+ + 2 H+ + Riboflavin in the cytosol. Fe-enterobactin reduction (Fe(III)-unloading), no gene assigned.
- Enterochelin + 3 H2O => 3 2,3-dihydroxybenzoylserine + 3 H+ in the cytosol. Enterochelin Esterase (EC 3.1.1), encoded by WP_005248690.1.
- Enterochelin + UDPglucose => H+ + UDP + Enterobactin monoglycosylated in the cytosol. Glycosyl transferase, encoded by WP_025431866.1.
- UDPglucose + Enterobactin monoglycosylated => H+ + UDP + Salmochelin-S4 in the cytosol. Glycosyl transferase, encoded by WP_025431866.1.
- Enterochelin + H2O => 2-3-dihydroxybenzoylserine trimer in the cytosol. Enterobactin hydrolase, encoded by WP_005245937.1 or WP_005248690.1.
- H2O + 2-3-dihydroxybenzoylserine trimer => 2,3-dihydroxybenzoylserine + 2-3-dihydroxybenzoylserine dimer in the cytosol. 23DHBS polymer hydrolase, no gene assigned.
- H2O + 2-3-dihydroxybenzoylserine dimer => 2 2,3-dihydroxybenzoylserine in the cytosol. 23DHBS polymer hydrolase, no gene assigned.
- Fe2+ [cytosol] + H+ [periplasm] => H+ [cytosol] + Fe2+ [periplasm]. Iron (Fe+2) transport out via proton antiport (periplasm), encoded by WP_005238136.1.
- ATP [cytosol] + H2O [cytosol] + Fe2+ [periplasm] => ADP [cytosol] + Fe2+ [cytosol] + H+ [cytosol] + Phosphate [cytosol]. Iron (II) transport via ABC system (periplasm), encoded by WP_005248068.1 or WP_005248133.1.
- Fe2+ [periplasm] + H+ [periplasm] => Fe2+ [cytosol] + H+ [cytosol]. Iron (II) transport in via proton symport (periplasm), encoded by WP_005243961.1 or WP_037182467.1.
- 4 Fe2+ + 4 H+ + O2 => 4 Fe3+ + 2 H2O in the periplasm. Ferroxidase (EC 1.16.3.1), encoded by WP_025431722.1.
- ATP [cytosol] + H2O [cytosol] + Fe3+ [periplasm] => ADP [cytosol] + Fe3+ [cytosol] + H+ [cytosol] + Phosphate [cytosol]. Iron (III) transport via ABC system (periplasm to cytoplasm) (EC 3.6.3.30), encoded by WP_085990787.1 or (WP_005240579.1 and WP_085990787.1).
- Enterochelin [periplasm] + H+ [periplasm] => H+ [cytosol] + Enterochelin [extracellular space]. Enterochelin transport (secretion periplasm), encoded by WP_005244346.1.
- Hg2+ [cytosol] + H+ [periplasm] => H+ [cytosol] + Hg2+ [periplasm]. Mercury (Hg+2) transport out via proton antiport (periplasm), encoded by WP_005238136.1.
- ATP [cytosol] + H2O [cytosol] + Magnesium [periplasm] => ADP [cytosol] + H+ [cytosol] + Magnesium [cytosol] + Phosphate [cytosol]. Magnesium (Mg+2) ABC transporter (ubtake, periplasm) (EC 3.6.3.2), encoded by WP_005237961.1 or WP_043943794.1.
- Sodium [cytosol] + 2 H+ [periplasm] => 2 H+ [cytosol] + Sodium [periplasm]. Sodium proton antiporter (H:NA is 2) (periplasm), encoded by WP_005248482.1 or WP_005252564.1.
- Sodium [cytosol] + H+ [periplasm] => H+ [cytosol] + Sodium [periplasm]. Sodium transport out via proton antiport (cytoplasm to periplasm), encoded by WP_025433874.1.
- Ammonium [periplasm] <=> Ammonium [cytosol]. Ammonia reversible transport (periplasm), spontaneous (no gene).
- H+ [periplasm] + Nitrite [periplasm] <=> H+ [cytosol] + Nitrite [cytosol]. Nitrite transport in via proton symport, reversible (periplasm), no gene assigned.
- O2 [periplasm] <=> O2 [cytosol]. O2 transport via diffusion (periplasm), spontaneous (no gene).
- ATP [cytosol] + H2O [cytosol] + Phosphate [periplasm] => ADP [cytosol] + H+ [cytosol] + 2 Phosphate [cytosol]. Phosphate transport via ABC system (uptake, periplasm) (EC 3.6.3.27), encoded by WP_005244346.1 or (WP_005244344.1 and WP_005244345.1 and WP_005244346.1).
- ATP [cytosol] + H2O [cytosol] + Salmochelin-S4-Fe-III [periplasm] => ADP [cytosol] + H+ [cytosol] + Phosphate [cytosol] + Salmochelin-S4-Fe-III [cytosol]. Salmochelin S4 Fe III transport via ABC system periplasm, encoded by WP_005246079.1 or WP_037180830.1 or (WP_005246079.1 and WP_025431688.1 and WP_080578252.1) or (WP_005246079.1 and WP_025431688.1 and WP_037180830.1 and WP_080578252.1).
- Reduced riboflavin + 2 Salmochelin-S4-Fe-III => 2 Fe2+ + 2 H+ + Riboflavin + 2 Salmochelin-S4 in the cytosol. Salmochelin S4 Fe III reduction Fe III unloading, no gene assigned.
- H+ [periplasm] + Salmochelin-S4 [periplasm] => H+ [cytosol] + Salmochelin-S4 [extracellular space]. Salmochelin S4 transport secretion periplasm, no gene assigned.
- ATP [cytosol] + H2O [cytosol] + Sulfate [periplasm] => ADP [cytosol] + H+ [cytosol] + Phosphate [cytosol] + Sulfate [cytosol]. Sulfate transport via ABC system (periplasm) (EC 3.6.3.25), encoded by WP_005240574.1 or WP_005249136.1 or WP_085990787.1 or (WP_005240575.1 and WP_085990787.1).
- ATP [cytosol] + H2O [cytosol] + Thiosulfate [periplasm] => ADP [cytosol] + H+ [cytosol] + Phosphate [cytosol] + Thiosulfate [cytosol]. Thiosulfate transport via ABC system (periplasm) (EC 3.6.3.25), encoded by WP_085990787.1 or (WP_005240575.1 and WP_085990787.1).
- Cadmium [cytosol] + H+ [periplasm] => H+ [cytosol] + Cadmium [periplasm]. Cadmium (Cd+2) transport out via proton antiport (periplasm), encoded by WP_005238136.1.
- Cadmium [periplasm] => Cadmium [cytosol]. Cadmium (+2) transport in via permease (no H+), no gene assigned.
- ATP [cytosol] + H2O [cytosol] + Co2+ [periplasm] => ADP [cytosol] + Co2+ [cytosol] + H+ [cytosol] + Phosphate [cytosol]. Cobalt II transport via ABC system periplasm I, encoded by WP_025431920.1.
- Co2+ [cytosol] + H+ [periplasm] => H+ [cytosol] + Co2+ [periplasm]. Cobalt (Co+2) transport out via proton antiport (periplasm), encoded by WP_005238136.1.
- H+ [periplasm] + Potassium [periplasm] => H+ [cytosol] + Potassium [cytosol]. Potassium transport in via proton symport (periplasm), encoded by WP_005240869.1 or WP_005244592.1 or WP_005259666.1 or WP_037180845.1.
- Potassium [cytosol] + H+ [periplasm] => H+ [cytosol] + Potassium [periplasm]. Potassium transport out via proton antiport (periplasm), encoded by WP_005240833.1 or WP_025433874.1.
- Mn2+ [cytosol] + H+ [periplasm] => H+ [cytosol] + Mn2+ [periplasm]. Manganese (Mn+2) transport out via proton antiport (periplasm), encoded by WP_005238136.1.
- ATP [cytosol] + H2O [cytosol] + Mn2+ [periplasm] => ADP [cytosol] + H+ [cytosol] + Mn2+ [cytosol] + Phosphate [cytosol]. Manganese Mn2 transport via ABC system periplasm (EC 3.6.3.35), encoded by (WP_005244870.1 and WP_025433261.1) or (WP_005246096.1 and WP_187300223.1) or (WP_005246096.1 and WP_005251070.1 and WP_187300223.1).
- Nickel [cytosol] + H+ [periplasm] => H+ [cytosol] + Nickel [periplasm]. Nickle (Ni+2) transport out via proton antiport (periplasm), encoded by WP_005238136.1.
- ATP [cytosol] + H2O [cytosol] + Nickel [periplasm] => ADP [cytosol] + H+ [cytosol] + Nickel [cytosol] + Phosphate [cytosol]. Nickel transport via ABC system (uptake, periplasm) (EC 3.6.3.24), encoded by WP_025431920.1 or (WP_005243362.1 and WP_005244652.1 and WP_025433178.1) or (WP_005243362.1 and WP_005244652.1 and WP_037179996.1) or (WP_025433188.1 and WP_025433189.1 and WP_037183109.1) or (WP_005237765.1 and WP_005243360.1 and WP_005243362.1 and WP_037179996.1).
- Zinc [cytosol] + H+ [periplasm] => H+ [cytosol] + Zinc [periplasm]. Zinc (Zn+2) transport out via proton antiport (periplasm), encoded by WP_005238136.1.
- ATP [cytosol] + H2O [cytosol] + Zinc [periplasm] => ADP [cytosol] + H+ [cytosol] + Phosphate [cytosol] + Zinc [cytosol]. Zinc (Zn+2) transport via ABC system (periplasm) (EC 3.6.3.5), encoded by WP_005244871.1 or (WP_005244870.1 and WP_025433261.1) or (WP_005244871.1 and WP_005265172.1).